One subsystem of GCA_006742065.1 (dienerlab/2026_strain_course), a genome-scale metabolic model of an organism or community that the file does not name: 58 reactions and 4 genes.

- H+ + NADH + (2E)-Dodecenoyl-[acp] → NAD + Dodecanoyl-ACP in the cytosol. Dodecanoyl-[acyl-carrier protein]:malonyl-CoA C-acyltransferase(decarboxylating, oxoacyl- and enoyl-reducing) (EC 1.3.1.9), encoded by AP019716_1_2532 or AP019716_1_594.
- (R)-3-Hydroxybutanoyl-[acyl-carrier protein] → H2O + But-2-enoyl-[acyl-carrier protein] in the cytosol. (3R)-3-Hydroxybutanoyl-[acyl-carrier-protein] hydro-lyase (EC 4.2.1.59), encoded by AP019716_1_2527.
- H+ + NADH + But-2-enoyl-[acyl-carrier protein] → NAD + Butyryl-ACP in the cytosol. Butyryl-[acyl-carrier protein]:malonyl-CoA C-acyltransferase(decarboxylating, oxoacyl- and enoyl-reducing) (EC 1.3.1.9), encoded by AP019716_1_2532 or AP019716_1_594.
- (R)-3-Hydroxyacyl-[acyl-carrier protein] ⇌ H2O + But-2-enoyl-[acyl-carrier protein] in the cytosol. 3-hydroxyacyl-[acyl-carrier-protein] dehydratase (n-C4:0) (EC 4.2.1.59), encoded by AP019716_1_2527.
- D-3-Hydroxyhexanoyl-[acp] ⇌ H2O + (2E)-Hexenoyl-[acp] in the cytosol. (3R)-3-Hydroxybutanoyl-[acyl-carrier-protein] hydro-lyase (EC 4.2.1.59), encoded by AP019716_1_2527 or AP019716_1_2530 or AP019716_1_594.
- H+ + NADH + (2E)-Hexenoyl-[acp] → NAD + Hexanoyl-ACP in the cytosol. Hexanoyl-[acyl-carrier protein]:malonyl-CoA C-acyltransferase(decarboxylating, oxoacyl- and enoyl-reducing) (EC 1.3.1.9), encoded by AP019716_1_2532 or AP019716_1_594.
- R-3-hydroxypalmitoyl-acyl-carrierprotein- ⇌ H2O + (2E)-Hexadecenoyl-[acp] in the cytosol. (3R)-3-Hydroxypalmitoyl-[acyl-carrier-protein] hydro-lyase (EC 4.2.1.59), encoded by AP019716_1_2527 or AP019716_1_2530 or AP019716_1_594.
- H+ + NADH + (2E)-Hexadecenoyl-[acp] → NAD + hexadecanoyl-acp in the cytosol. Hexadecanoyl-[acyl-carrier protein]:malonyl-CoA C-acyltransferase(decarboxylating, oxoacyl- and enoyl-reducing) (EC 1.3.1.9), encoded by AP019716_1_2532 or AP019716_1_594.
- H+ + NADH + (2E)-Hexadecenoyl-[acp] → NAD + Palmitoyl-ACP in the cytosol. trans hexadecenoyl-[acp] reductase (EC 1.3.1.9), encoded by AP019716_1_2532.
- (R)-3-Hydroxyoctanoyl-[acyl-carrier protein] → H2O + (2E)-Octenoyl-[acp] in the cytosol. (3R)-3-Hydroxybutanoyl-[acyl-carrier-protein] hydro-lyase (EC 4.2.1.59), encoded by AP019716_1_2527 or AP019716_1_2530 or AP019716_1_594.
- H+ + NADH + (2E)-Octenoyl-[acp] → NAD + Octanoyl-ACP in the cytosol. Octanoyl-[acyl-carrier protein]:malonyl-CoA C-acyltransferase(decarboxylating, oxoacyl- and enoyl-reducing) (EC 1.3.1.9), encoded by AP019716_1_2532 or AP019716_1_594.
- HMA ⇌ H2O + (2E)-Tetradecenoyl-[acp] in the cytosol. (3R)-3-Hydroxypalmitoyl-[acyl-carrier-protein] hydro-lyase (EC 4.2.1.59), encoded by AP019716_1_2527 or AP019716_1_2530 or AP019716_1_594.
- H+ + NADH + (2E)-Tetradecenoyl-[acp] → NAD + Myristoyl-ACP in the cytosol. Tetradecanoyl-[acyl-carrier protein]:malonyl-CoA C-acyltransferase(decarboxylating, oxoacyl- and enoyl-reducing) (EC 1.3.1.9), encoded by AP019716_1_2532 or AP019716_1_594.
- NADP + R-3-hydroxypalmitoyl-acyl-carrierprotein- ⇌ H+ + NADPH + 3-oxohexadecanoyl-acp in the cytosol. (3R)-3-Hydroxypalmitoyl-[acyl-carrier-protein]:NADP+ oxidoreductase (EC 1.1.1.100), encoded by AP019716_1_2530 or AP019716_1_594.
- NADP + D-3-Hydroxyhexanoyl-[acp] ⇌ H+ + NADPH + 3-Oxohexanoyl-[acp] in the cytosol. (3R)-3-Hydroxyhexanoyl-[acyl-carrier-protein]:NADP+ oxidoreductase (EC 1.1.1.100), encoded by AP019716_1_2530 or AP019716_1_594.
- H+ + NADPH + 3-oxodecanoyl-acp → NADP + (R)-3-Hydroxydecanoyl-[acyl-carrier protein] in the cytosol. (3R)-3-Hydroxydecanoyl-[acyl-carrier-protein]:NADP+ oxidoreductase (EC 1.1.1.100), encoded by AP019716_1_2530 or AP019716_1_594.
- (R)-3-Hydroxydecanoyl-[acyl-carrier protein] ⇌ H2O + (2E)-Decenoyl-[acp] in the cytosol. (3R)-3-Hydroxybutanoyl-[acyl-carrier-protein] hydro-lyase (EC 4.2.1.59), encoded by AP019716_1_2527 or AP019716_1_2530 or AP019716_1_594.
- H+ + NADH + (2E)-Decenoyl-[acp] → NAD + Decanoyl-ACP in the cytosol. Decanoyl-[acyl-carrier protein]:malonyl-CoA C-acyltransferase(decarboxylating, oxoacyl- and enoyl-reducing) (EC 1.3.1.9), encoded by AP019716_1_2532 or AP019716_1_594.
- NADP + (R)-3-Hydroxybutanoyl-[acyl-carrier protein] ⇌ H+ + NADPH + Acetoacetyl-ACP in the cytosol. (3R)-3-Hydroxybutanoyl-[acyl-carrier protein]:NADP+ oxidoreductase (EC 1.1.1.100), encoded by AP019716_1_2530 or AP019716_1_594.
- NADP + D-3-Hydroxydodecanoyl-[acp] ⇌ H+ + NADPH + 3-oxododecanoyl-acp in the cytosol. (3R)-3-Hydroxydodecanoyl-[acyl-carrier-protein]:NADP+ oxidoreductase (EC 1.1.1.100), encoded by AP019716_1_2530 or AP019716_1_594.
- NADP + (R)-3-Hydroxyoctanoyl-[acyl-carrier protein] ⇌ H+ + NADPH + 3-oxooctanoyl-acp in the cytosol. (3R)-3-Hydroxyoctanoyl-[acyl-carrier-protein]:NADP+ oxidoreductase (EC 1.1.1.100), encoded by AP019716_1_2530 or AP019716_1_594.
- NADP + HMA ⇌ H+ + NADPH + 3-oxotetradecanoyl-acp in the cytosol. (3R)-3-Hydroxytetradecanoyl-[acyl-carrier-protein]:NADP+ oxidoreductase (EC 1.1.1.100), encoded by AP019716_1_2530 or AP019716_1_594.
- H+ + NADPH + 4-methyl-3-oxo-hexanoyl-ACP ⇌ NADP + 4-methyl-3-hydroxy-hexanoyl-ACP in the cytosol. 4-methyl-3-oxo-hexanoyl-ACP:NADP+ oxidoreductase (EC 1.1.1.100), encoded by AP019716_1_2530.
- H+ + NADPH + 6-methyl-3-oxo-octanoyl-ACP ⇌ NADP + 6-methyl-3-hydroxy-octanoyl-ACP in the cytosol. 6-methyl-3-oxo-octanoyl-ACP:NADP+ oxidoreductase (EC 1.1.1.100), encoded by AP019716_1_2530.
- H+ + NADPH + 8-methyl-3-oxo-decanoyl-ACP ⇌ NADP + 8-methyl-3-hydroxy-decanoyl-ACP in the cytosol. 8-methyl-3-oxo-decanoyl-ACP:NADP+ oxidoreductase (EC 1.1.1.100), encoded by AP019716_1_2530.
- H+ + NADPH + 10-methyl-3-oxo-dodecanoyl-ACP ⇌ NADP + 10-methyl-3-hydroxy-dodecanoyl-ACP in the cytosol. 10-methyl-3-oxo-dodecanoyl-ACP:NADP+ oxidoreductase (EC 1.1.1.100), encoded by AP019716_1_2530.
- H+ + NADPH + 12-methyl-3-oxo-tetra-decanoyl-ACP ⇌ NADP + 12-methyl-3-hydroxy-tetra-decanoyl-ACP in the cytosol. 12-methyl-3-oxo-tetra-decanoyl-ACP:NADP+ oxidoreductase (EC 1.1.1.100), encoded by AP019716_1_2530.
- H+ + NADPH + 14-methyl-3-oxo-hexa-decanoyl-ACP ⇌ NADP + 14-methyl-3-hydroxy-hexa-decanoyl-ACP in the cytosol. 14-methyl-3-oxo-hexa-decanoyl-ACP:NADP+ oxidoreductase (EC 1.1.1.100), encoded by AP019716_1_2530.
- H+ + NADPH + 5-methyl-3-oxo-hexanoyl-ACP ⇌ NADP + 5-methyl-3-hydroxy-hexanoyl-ACP in the cytosol. 5-methyl-3-oxo-hexanoyl-ACP:NADP+ oxidoreductase (EC 1.1.1.100), encoded by AP019716_1_2530.
- H+ + NADPH + 7-methyl-3-oxo-octanoyl-ACP ⇌ NADP + 7-methyl-3-hydroxy-octanoyl-ACP in the cytosol. 7-methyl-3-oxo-octanoyl-ACP:NADP+ oxidoreductase (EC 1.1.1.100), encoded by AP019716_1_2530.
- H+ + NADPH + 9-methyl-3-oxo-decanoyl-ACP ⇌ NADP + 9-methyl-3-hydroxy-decanoyl-ACP in the cytosol. 9-methyl-3-oxo-decanoyl-ACP:NADP+ oxidoreductase (EC 1.1.1.100), encoded by AP019716_1_2530.
- H+ + NADPH + 11-methyl-3-oxo-dodecanoyl-ACP ⇌ NADP + 11-methyl-3-hydroxy-dodecanoyl-ACP in the cytosol. 11-methyl-3-oxo-dodecanoyl-ACP:NADP+ oxidoreductase (EC 1.1.1.100), encoded by AP019716_1_2530.
- H+ + NADPH + 13-methyl-3-oxo-tetra-decanoyl-ACP ⇌ NADP + 13-methyl-3-hydroxy-tetra-decanoyl-ACP in the cytosol. 13-methyl-3-oxo-tetra-decanoyl-ACP:NADP+ oxidoreductase (EC 1.1.1.100), encoded by AP019716_1_2530.
- H+ + NADPH + 15-methyl-3-oxo-hexa-decanoyl-ACP ⇌ NADP + 15-methyl-3-hydroxy-hexa-decanoyl-ACP in the cytosol. 15-methyl-3-oxo-hexa-decanoyl-ACP:NADP+ oxidoreductase (EC 1.1.1.100), encoded by AP019716_1_2530.
- H+ + NADPH + 4-methyl-3-oxo-pentanoyl-ACP ⇌ NADP + 4-methyl-3-hydroxy-pentanoyl-ACP in the cytosol. 4-methyl-3-oxo-pentanoyl-ACP:NADP+ oxidoreductase (EC 1.1.1.100), encoded by AP019716_1_2530.
- H+ + NADPH + 6-methyl-3-oxo-heptanoyl-ACP ⇌ NADP + 6-methyl-3-hydroxy-heptanoyl-ACP in the cytosol. 6-methyl-3-oxo-heptanoyl-ACP:NADP+ oxidoreductase (EC 1.1.1.100), encoded by AP019716_1_2530.
- H+ + NADPH + 8-methyl-3-oxo-nonanoyl-ACP ⇌ NADP + 8-methyl-3-hydroxy-nonanoyl-ACP in the cytosol. 8-methyl-3-oxo-nonanoyl-ACP:NADP+ oxidoreductase (EC 1.1.1.100), encoded by AP019716_1_2530.
- H+ + NADPH + 10-methyl-3-oxo-undecanoyl-ACP ⇌ NADP + 10-methyl-3-hydroxy-undecanoyl-ACP in the cytosol. 10-methyl-3-oxo-undecanoyl-ACP:NADP+ oxidoreductase (EC 1.1.1.100), encoded by AP019716_1_2530.
- H+ + NADPH + 12-methyl-3-oxo-tridecanoyl-ACP ⇌ NADP + 12-methyl-3-hydroxy-tridecanoyl-ACP in the cytosol. 12-methyl-3-oxo-tridecanoyl-ACP:NADP+ oxidoreductase (EC 1.1.1.100), encoded by AP019716_1_2530.
- H+ + NADPH + 14-methyl-3-oxo-pentadecanoyl-ACP ⇌ NADP + 14-methyl-3-hydroxy-pentadecanoyl-ACP in the cytosol. 14-methyl-3-oxo-pentadecanoyl-ACP:NADP+ oxidoreductase (EC 1.1.1.100), encoded by AP019716_1_2530.
- H+ + NADPH + 3-Oxooctodecanoyl-ACP ⇌ NADP + 3-Hydroxyoctodecanoyl-ACP in the cytosol. 3-Hydroxyoctodecanoyl-ACP:NADP+ oxidoreductase (EC 1.1.1.100), encoded by AP019716_1_2530.
- H+ + NADH + trans-2,3-Dehydroacyl-[acyl-carrier protein] → NAD + Acyl-[acyl-carrier protein] in the cytosol. acyl-[acyl-carrier-protein]:NAD+ oxidoreductase (EC 1.3.1.9), encoded by AP019716_1_2532.
- R-3-hydroxypalmitoyl-acyl-carrierprotein- ⇌ H2O + 2-Hexadecenoyl-[acyl-carrier protein] in the cytosol. (3R)-3-Hydroxypalmitoyl-[acyl-carrier protein] hydro-lyase (EC 4.2.1.59), encoded by AP019716_1_2527.
- H+ + NADH + (2E)-Octadecenoyl-[acp] → NAD + Stearoyl-[acyl-carrier protein] in the cytosol. rxn07579 (EC 1.3.1.9), encoded by AP019716_1_2532.
- H+ + NADPH + 3-oxo-cis-dodec-5-enoyl-[acyl-carrier protein] ⇌ NADP + (R)-3-hydroxy-cis-dodec-5-enoyl-[acyl-carrier protein] in the cytosol. 3-oxoacyl-[acyl-carrier-protein] reductase (n-C12:1) (EC 1.1.1.100), encoded by AP019716_1_2530.
- (R)-3-hydroxy-cis-dodec-5-enoyl-[acyl-carrier protein] → H2O + trans-3-cis-5-dodecenoyl-[acyl-carrier protein] in the cytosol. 3-hydroxyacyl-[acyl-carrier-protein] dehydratase (n-C12:1) (EC 4.2.1.59), encoded by AP019716_1_2527.
- H+ + NADH + trans-3-cis-5-dodecenoyl-[acyl-carrier protein] ⇌ NAD + cis-dodec-5-enoyl-[acyl-carrier protein] in the cytosol. enoyl-[acyl-carrier-protein] reductase (NADH) (n-C12:1) (EC 1.3.1.9), encoded by AP019716_1_2532.
- H+ + NADPH + 3-oxo-cis-myristol-7-eoyl-[acyl-carrier protein] ⇌ NADP + (R)-3-hydroxy-cis-myristol-7-eoyl-[acyl-carrier protein] in the cytosol. 3-oxoacyl-[acyl-carrier-protein] reductase (n-C14:1) (EC 1.1.1.100), encoded by AP019716_1_2530.
- (R)-3-hydroxy-cis-myristol-7-eoyl-[acyl-carrier protein] → H2O + trans-3-cis-7-myristoleoyl-[acyl-carrier protein] in the cytosol. 3-hydroxyacyl-[acyl-carrier-protein] dehydratase (n-C14:1) (EC 4.2.1.59), encoded by AP019716_1_2527.
- H+ + NADH + trans-3-cis-7-myristoleoyl-[acyl-carrier protein] ⇌ NAD + Tetradecenoyl-ACP in the cytosol. enoyl-[acyl-carrier-protein] reductase (NADH) (n-C14:1) (EC 1.3.1.9), encoded by AP019716_1_2532.
- H+ + NADPH + 3-oxo-cis-palm-9-eoyl-[acyl-carrier protein] ⇌ NADP + (R)-3-hydroxy-cis-palm-9-eoyl-[acyl-carrier protein] in the cytosol. 3-oxoacyl-[acyl-carrier-protein] reductase (n-C16:1) (EC 1.1.1.100), encoded by AP019716_1_2530.
- (R)-3-hydroxy-cis-palm-9-eoyl-[acyl-carrier protein] → H2O + trans-3-cis-9-palmitoleoyl-[acyl-carrier protein] in the cytosol. 3-hydroxyacyl-[acyl-carrier-protein] dehydratase (n-C16:1) (EC 4.2.1.59), encoded by AP019716_1_2527.
- H+ + NADH + trans-3-cis-9-palmitoleoyl-[acyl-carrier protein] ⇌ NAD + Hexadecenoyl-ACP in the cytosol. enoyl-[acyl-carrier-protein] reductase (NADH) (n-C16:1) (EC 1.3.1.9), encoded by AP019716_1_2532.
- H+ + NADPH + 3-Oxooctadecanoyl-[acyl-carrier protein] ⇌ NADP + R-3-Hydroxyoctadecanoyl-acyl-carrierprotein- in the cytosol. 3-oxoacyl-[acyl-carrier-protein] reductase (n-C18:0) (EC 1.1.1.100), encoded by AP019716_1_2530.
- R-3-Hydroxyoctadecanoyl-acyl-carrierprotein- → H2O + trans-octadec-2-enoyl-[acyl-carrier protein] in the cytosol. 3-hydroxyacyl-[acyl-carrier-protein] dehydratase (n-C18:0) (EC 4.2.1.59), encoded by AP019716_1_2527.
- H+ + NADPH + 3-oxo-cis-vacc-11-enoyl-[acyl-carrier protein] ⇌ NADP + (R)-3-hydroxy-cis-vacc-11-enoyl-[acyl-carrier protein] in the cytosol. 3-oxoacyl-[acyl-carrier-protein] reductase (n-C18:1) (EC 1.1.1.100), encoded by AP019716_1_2530.
- (R)-3-hydroxy-cis-vacc-11-enoyl-[acyl-carrier protein] → H2O + trans-3-cis-11-vacceoyl-[acyl-carrier protein] in the cytosol. 3-hydroxyacyl-[acyl-carrier-protein] dehydratase (n-C18:1) (EC 4.2.1.59), encoded by AP019716_1_2527.
- H+ + NADH + trans-3-cis-11-vacceoyl-[acyl-carrier protein] ⇌ NAD + Octadecenoyl-ACP in the cytosol. enoyl-[acyl-carrier-protein] reductase (NADH) (n-C18:1) (EC 1.3.1.9), encoded by AP019716_1_2532.

Subsystem: 8-amino-7-oxononanoate biosynthesis IV